Tyrosine, Tryptophan, and Phenylalanine Metabolism in an organism or community that the file does not name
Subsystem of SRR9220424.asm1 (Gibbons-Lab/2021_microbiome_course_data), a genome-scale metabolic model of an organism or community that the file does not name. It holds 24 reactions and 30 genes.
The model file names no subsystems; reactions are grouped by the subsystem or pathway that their identifiers have in BiGG, VMH, KEGG or MetaCyc, so a group may be only a fragment of its pathway.

1. Amidase (AMID2), EC 3.5.1.11, 3.5.1.4
   H2O + 2 Phenylacetamide -> Ammonium + Phenylacetic acid  (cytosol)
   Genes: k79_24_2

2. 3-deoxy-D-arabino-heptulosonate 7-phosphate synthetase (DDPA), EC 2.5.1.54
   D-Erythrose 4-phosphate + H2O + Phosphoenolpyruvate -> 2-Dehydro-3-deoxy-D-arabino-heptonate 7-phosphate + Phosphate  (cytosol)
   Genes: k79_38_3 or k79_452_22

3. 3-dehydroquinate synthase (DHQS), EC 4.2.3.4
   2-Dehydro-3-deoxy-D-arabino-heptonate 7-phosphate -> 3-Dehydroquinate + Phosphate  (cytosol)
   Genes: k79_400_18

4. 3-dehydroquinate dehydratase, irreversible (DHQTi), EC 4.2.1.10
   3-Dehydroquinate -> 3-Dehydroshikimate + H2O  (cytosol)
   Genes: k79_394_15 or k79_400_18 or k79_406_17

5. Shikimate dehydrogenase (SHK3Dr), EC 1.1.1.25, 1.1.1.282
   3-Dehydroshikimate + H+ + NADPH <-> NADP+ + Shikimate  (cytosol)
   Genes: k79_177_3 or k79_394_12 or k79_394_16 or k79_400_18

6. Shikimate kinase (SHKK), EC 2.7.1.71
   ATP + Shikimate -> ADP + H+ + Shikimate 5-phosphate  (cytosol)
   Genes: k79_109_19 or k79_167_35 or k79_394_8 or k79_400_18

7. 3-phosphoshikimate 1-carboxyvinyltransferase (PSCVT), EC 2.5.1.19
   Phosphoenolpyruvate + Shikimate 5-phosphate <-> 5-O-(1-Carboxyvinyl)-3-phosphoshikimate + Phosphate  (cytosol)
   Genes: k79_299_23 or k79_400_18

8. Chorismate synthase (CHORS), EC 4.2.3.5
   5-O-(1-Carboxyvinyl)-3-phosphoshikimate -> Chorismate + Phosphate  (cytosol)
   Genes: k79_247_12

9. Anthranilate synthase (ANS), EC 4.1.3.27
   Chorismate + L-Glutamine -> Anthranilate + L-Glutamate + H+ + Pyruvate  (cytosol)
   Genes: k79_19_3 or k79_19_4 or k79_19_5 or (k79_19_3 and k79_19_4) or (k79_19_3 and k79_19_5)

10. Anthranilate phosphoribosyltransferase (ANPRT), EC 2.4.2.18
   Anthranilate + 5-Phospho-alpha-D-ribose 1-diphosphate -> Diphosphate + N-(5-Phospho-D-ribosyl)anthranilate  (cytosol)
   Genes: k79_19_3 or k79_19_5

11. Phosphoribosylanthranilate isomerase (irreversible) (PRAIi), EC 5.3.1.24
   N-(5-Phospho-D-ribosyl)anthranilate -> 1-(2-Carboxyphenylamino)-1-deoxy-D-ribulose 5-phosphate  (cytosol)
   Genes: k79_19_6 or k79_19_7

12. Indole-3-glycerol-phosphate synthase (IGPS), EC 4.1.1.48
   1-(2-Carboxyphenylamino)-1-deoxy-D-ribulose 5-phosphate + H+ -> C'-(3-Indolyl)-glycerol 3-phosphate + CO2 + H2O  (cytosol)
   Genes: k79_19_4 or k79_19_6 or k79_19_7

13. Tryptophan synthase (indoleglycerol phosphate) (TRPS1), EC 4.2.1.20
   C'-(3-Indolyl)-glycerol 3-phosphate + L-Serine -> Glyceraldehyde 3-phosphate + H2O + L-Tryptophan  (cytosol)
   Genes: k79_301_1 or k79_301_2 or (k79_301_1 and k79_301_2)

14. Tryptophan synthase (indoleglycerol phosphate) (TRPS3), EC 4.1.2.8, 4.2.1.20
   C'-(3-Indolyl)-glycerol 3-phosphate -> Glyceraldehyde 3-phosphate + Indole  (cytosol)
   Genes: k79_301_1 or k79_301_2 or (k79_301_1 and k79_301_2)

15. Tryptophan synthase (indole) (TRPS2), EC 4.2.1.122, 4.2.1.20
   Indole + L-Serine -> H2O + L-Tryptophan  (cytosol)
   Genes: k79_301_1 or (k79_301_1 and k79_301_2)

16. Phenylalanine transaminase (PHETA1), EC 2.6.1.1, 2.6.1.5, 2.6.1.57, 2.6.1.9
   2-Oxoglutarate + L-Phenylalanine <-> L-Glutamate + Phenylpyruvate  (cytosol)
   Genes: k79_286_7 or k79_288_1 or k79_435_9 or k79_449_27 or k79_527_16 or k79_92_5

17. Tyrosine transaminase (TYRTA), EC 2.6.1.1, 2.6.1.5, 2.6.1.57, 2.6.1.9
   2-Oxoglutarate + L-Tyrosine <-> 3-(4-Hydroxyphenyl)pyruvate + L-Glutamate  (cytosol)
   Genes: k79_286_7 or k79_288_1 or k79_435_9 or k79_449_27 or k79_527_16 or k79_92_5

18. Tyrosine transaminase  irreversible (TYRTAi), EC 2.6.1.1, 2.6.1.5, 2.6.1.57, 2.6.1.9
   3-(4-Hydroxyphenyl)pyruvate + L-Glutamate -> 2-Oxoglutarate + L-Tyrosine  (cytosol)
   Genes: k79_435_9 or k79_527_16

19. Chorismate mutase (CHORM), EC 5.4.99.5
   Chorismate -> Prephenate  (cytosol)
   Genes: k79_324_7 or k79_556_4

20. Prephenate dehydrogenase (PPND), EC 1.3.1.12
   NAD+ + Prephenate -> 3-(4-Hydroxyphenyl)pyruvate + CO2 + NADH  (cytosol)
   Genes: k79_299_22 or k79_299_23

21. Prephenate dehydrogenase  NADP (PPND2), EC 1.3.1.13
   NADP+ + Prephenate -> 3-(4-Hydroxyphenyl)pyruvate + CO2 + NADPH  (cytosol)
   Genes: k79_299_22

22. Prephenate dehydratase (PPNDH), EC 4.2.1.51, 4.2.1.91
   H+ + Prephenate -> CO2 + H2O + Phenylpyruvate  (cytosol)
   Genes: k79_556_4

23. Quinate dehydrogenase (QUINDH), EC 1.1.1.24, 1.1.1.282
   NAD+ + Quinate -> 3-Dehydroquinate + H+ + NADH  (cytosol)
   Genes: k79_394_16

24. Quinate dehydrogenase (NADP) (QUINDHyi)
   NADP+ + Quinate -> 3-Dehydroquinate + H+ + NADPH  (cytosol)
   Genes: k79_394_16